L-ornithine biosynthesis II in an organism or community that the file does not name
Subsystem of output_pathwaytools_UTI89 (PaulineGHG/aucomana), a genome-scale metabolic model of an organism or community that the file does not name. It holds 4 reactions and 5 genes.

reaction | equation | compartment | EC | gene rule | PMID
GLUTAMATE-DEHYDROGENASE-NADP+-RXN: NADP-specific glutamate dehydrogenase | NAD(P)+ + H2O + L-glutamate <=> NAD(P)H + 2-oxoglutarate + ammonium + H+ | cytosol | - | (UTI89_C1957) or (UTI89_C0015) | -
ORNITHINE-GLU-AMINOTRANSFERASE-RXN: Ornithine--oxo-glutarate aminotransferase | L-ornithine + 2-oxoglutarate <=> L-glutamate + L-glutamate-5-semialdehyde | cytosol | - | UTI89_C3511 | -
GLUTKIN-RXN: glutamate 5-kinase | L-glutamate + ATP => γ-L-glutamyl 5-phosphate + ADP | cytosol | - | UTI89_C0283 | -
GLUTSEMIALDEHYDROG-RXN: gamma-glutamyl phosphate reductase | γ-L-glutamyl 5-phosphate + NADPH + H+ => NADP+ + L-glutamate-5-semialdehyde + phosphate | cytosol | - | UTI89_C0284 | -